One subsystem of AGORA2 Escherichia coli PA8, a genome-scale metabolic model of Escherichia coli PA8, version 2.01: 8 reactions and 9 genes.

1. Galactitol-1-phosphate dehydrogenase, EC 1.1.1.251
   Galactitol 1-phosphate + NAD+ <-> H+ + NADH + D-Tagatose 6-phosphate  (cytosol)
   Genes: ECPA8_RS11210
   MetaNetX MNXR2713

2. b-galactosidase, EC 3.2.1.23
   H2O + Lactose -> D-Galactose + D-glucose  (cytosol)
   Genes: ECPA8_RS20425
   MetaNetX MNXR93705

3. Galactokinase, EC 2.7.1.6
   ATP + D-Galactose -> ADP + D-galactopyranose 1-phosphate + H+  (cytosol)
   Genes: ECPA8_RS18520
   MetaNetX MNXR32659

4. Galactose-1-Phosphate Uridylyltransferase, EC 2.7.7.10, 2.7.7.64
   D-galactopyranose 1-phosphate + H+ + UTP <-> Diphosphate + UDP-D-galactose(2-)  (cytosol)
   Genes: ECPA8_RS18515
   Rhea 14212; KEGG R00502; MetaNetX MNXR100014

5. UDPglucose 4-Epimerase, EC 5.1.3.2
   UDPglucose <-> UDP-D-galactose(2-)  (cytosol)
   Genes: ECPA8_RS18510 or ECPA8_RS11625
   KEGG R00291; MetaNetX MNXR105057

6. UDPglucose-Hexose-1-Phosphate Uridylyltransferase, EC 2.7.7.12
   D-galactopyranose 1-phosphate + UDPglucose <-> D-Glucose 1-phosphate + UDP-D-galactose(2-)  (cytosol)
   KEGG R00955; MetaNetX MNXR105090

7. UTP-Glucose-1-Phosphate Uridylyltransferase, EC 2.7.7.9
   D-Glucose 1-phosphate + H+ + UTP <-> Diphosphate + UDPglucose  (cytosol)
   Genes: ECPA8_RS11630 or ECPA8_RS15570
   MetaNetX MNXR69105

8. Tagatose-bisphosphate aldolase, EC 4.1.2.40
   D-Tagatose 1,6-biphosphate <-> Dihydroxyacetone phosphate + Glyceraldehyde 3-phosphate  (cytosol)
   Genes: ECPA8_RS05245
   MetaNetX MNXR51075

Subsystem: Galactose metabolism